Membrane Lipid Metabolism in an organism or community that the file does not name
Subsystem of SRR9275402.asm1 (Gibbons-Lab/2021_microbiome_course_data), a genome-scale metabolic model of an organism or community that the file does not name. It holds 24 reactions and 11 genes.
The model file names no subsystems; reactions are grouped by the subsystem or pathway that their identifiers have in BiGG, VMH, KEGG or MetaCyc, so a group may be only a fragment of its pathway.

1. Acetyl-CoA carboxylase, EC 6.4.1.2
   Acetyl-CoA + ATP + Bicarbonate → ADP + H+ + Malonyl CoA + Phosphate  (cytosol)
   Genes: k141_139_2 or k141_139_3 or k141_402_27 or k141_9_30 or (k141_139_2 and k141_402_27) or (k141_139_2 and k141_9_30) or (k141_139_3 and k141_372_118) or (k141_139_3 and k141_402_27) or (k141_139_3 and k141_372_118 and k141_9_30)

2. Malonyl-CoA-ACP transacylase, EC 2.3.1.-, 2.3.1.0, 2.3.1.39, 2.3.1.85, 2.3.1.86
   Acyl carrier protein + Malonyl CoA ⇌ Coenzyme A + Malonyl-[acyl-carrier protein]  (cytosol)
   Genes: k141_289_153 or (k141_23_166 and k141_289_153)

3. Acyl-CoA dehydrogenase (hexanoyl-CoA), EC 1.3.99.3
   Flavin adenine dinucleotide oxidized + Hexanoyl-CoA (n-C6:0CoA) ⇌ Flavin adenine dinucleotide reduced + Trans-Hex-2-enoyl-CoA  (cytosol)
   Genes: k141_378_62

4. 3-hydroxyacyl-CoA dehydratase (3-hydroxyhexanoyl-CoA), EC 4.2.1.17, 4.2.1.74
   (S)-3-Hydroxyhexanoyl-CoA ⇌ H2O + Trans-Hex-2-enoyl-CoA  (cytosol)
   Genes: k141_186_127

5. Acyl-CoA dehydrogenase (octanoyl-CoA), EC 1.3.3.6, 1.3.8.7, 1.3.8.8, 1.3.99.-, 1.3.99.3
   Flavin adenine dinucleotide oxidized + Octanoyl-CoA (n-C8:0CoA) ⇌ Flavin adenine dinucleotide reduced + Trans-Oct-2-enoyl-CoA  (cytosol)
   Genes: k141_378_62

6. 3-hydroxyacyl-CoA dehydratase (3-hydroxyoctanoyl-CoA), EC 4.2.1.17, 4.2.1.74
   (S)-3-Hydroxyoctanoyl-CoA ⇌ H2O + Trans-Oct-2-enoyl-CoA  (cytosol)
   Genes: k141_186_127

7. Acyl-CoA dehydrogenase (decanoyl-CoA), EC 1.3.99.3
   Decanoyl-CoA (n-C10:0CoA) + Flavin adenine dinucleotide oxidized ⇌ Trans-Dec-2-enoyl-CoA + Flavin adenine dinucleotide reduced  (cytosol)
   Genes: k141_378_62

8. 3-hydroxyacyl-CoA dehydratase (3-hydroxydecanoyl-CoA), EC 4.2.1.17, 4.2.1.74
   (S)-3-Hydroxydecanoyl-CoA ⇌ Trans-Dec-2-enoyl-CoA + H2O  (cytosol)
   Genes: k141_186_127

9. Acyl-CoA dehydrogenase (dodecanoyl-CoA), EC 1.3.3.6, 1.3.8.7, 1.3.8.8, 1.3.99.-, 1.3.99.3
   Dodecanoyl-CoA (n-C12:0CoA) + Flavin adenine dinucleotide oxidized ⇌ Trans-Dodec-2-enoyl-CoA + Flavin adenine dinucleotide reduced  (cytosol)
   Genes: k141_378_62

10. 3-hydroxyacyl-CoA dehydratase (3-hydroxydodecanoyl-CoA), EC 4.2.1.17, 4.2.1.74
   (S)-3-Hydroxydodecanoyl-CoA ⇌ Trans-Dodec-2-enoyl-CoA + H2O  (cytosol)
   Genes: k141_186_127

11. Acyl-CoA dehydrogenase (tetradecanoyl-CoA), EC 1.3.3.6, 1.3.8.7, 1.3.8.8, 1.3.8.9, 1.3.99.-, 1.3.99.3
   Flavin adenine dinucleotide oxidized + Tetradecanoyl-CoA (n-C14:0CoA) ⇌ Flavin adenine dinucleotide reduced + Trans-Tetradec-2-enoyl-CoA  (cytosol)
   Genes: k141_378_62

12. 3-cis-2-trans-enoyl-CoA isomerase, EC 5.3.3.8
   Tetradecenoyl-CoA (n-C14:1CoA) ⇌ Trans-Tetradec-2-enoyl-CoA  (cytosol)
   Genes: k141_186_127

13. 3-hydroxyacyl-CoA dehydratase (3-hydroxytetradecanoyl-CoA), EC 4.2.1.17, 4.2.1.74
   (S)-3-Hydroxytetradecanoyl-CoA ⇌ H2O + Trans-Tetradec-2-enoyl-CoA  (cytosol)
   Genes: k141_186_127

14. Acyl-CoA dehydrogenase (hexadecanoyl-CoA), EC 1.3.3.6, 1.3.8.7, 1.3.8.8, 1.3.8.9, 1.3.99.-, 1.3.99.3
   Flavin adenine dinucleotide oxidized + Palmitoyl-CoA (n-C16:0CoA) ⇌ Flavin adenine dinucleotide reduced + Trans-Hexadec-2-enoyl-CoA  (cytosol)
   Genes: k141_378_62

15. 3-cis-2-trans-enoyl-CoA isomerase, EC 5.3.3.8
   Hexadecenoyl-CoA (n-C16:1CoA) ⇌ Trans-Hexadec-2-enoyl-CoA  (cytosol)
   Genes: k141_186_127

16. 3-hydroxyacyl-CoA dehydratase (3-hydroxyhexadecanoyl-CoA), EC 4.2.1.17, 4.2.1.74
   (S)-3-Hydroxyhexadecanoyl-CoA ⇌ H2O + Trans-Hexadec-2-enoyl-CoA  (cytosol)
   Genes: k141_186_127

17. Acyl-CoA dehydrogenase (octadecanoyl-CoA)
   Flavin adenine dinucleotide oxidized + Stearoyl-CoA (n-C18:0CoA) ⇌ Flavin adenine dinucleotide reduced + Trans-Octadec-2-enoyl-CoA  (cytosol)
   Genes: k141_378_62

18. 3-cis-2-trans-enoyl-CoA isomerase, EC 5.3.3.8
   Octadecenoyl-CoA (n-C18:1CoA) ⇌ Trans-Octadec-2-enoyl-CoA  (cytosol)
   Genes: k141_186_127

19. 3-hydroxyacyl-CoA dehydratase (3-hydroxyoctadecanoyl-CoA), EC 4.2.1.134, 4.2.1.17
   (S)-3-Hydroxyoctadecanoyl-CoA ⇌ H2O + Trans-Octadec-2-enoyl-CoA  (cytosol)
   Genes: k141_186_127

20. 3-hydroxyacyl-CoA dehydratase (3-hydroxybutanoyl-CoA), EC 4.2.1.150, 4.2.1.17, 4.2.1.55
   (S)-3-Hydroxybutanoyl-CoA ⇌ Crotonoyl-CoA + H2O  (cytosol)
   Genes: k141_186_127

21. Acyl-CoA dehydrogenase (butanoyl-CoA)
   Crotonoyl-CoA + Flavin adenine dinucleotide reduced → Butanoyl-CoA + Flavin adenine dinucleotide oxidized  (cytosol)
   Genes: k141_378_59 or k141_378_60 or k141_378_62

22. Acetyl-CoA C-acyltransferase (butanoyl-CoA) (r), EC 2.3.1.16, 2.3.1.9
   Acetyl-CoA + Butanoyl-CoA ⇌ 3-Oxohexanoyl-CoA + Coenzyme A  (cytosol)

23. Acyl-CoA dehydrogenase (butanoyl-CoA), EC 1.3.3.6, 1.3.8.1, 1.3.8.7, 1.3.99.-, 1.3.99.3
   Butanoyl-CoA + Flavin adenine dinucleotide oxidized → Crotonoyl-CoA + Flavin adenine dinucleotide reduced  (cytosol)
   Genes: k141_378_62

24. 3-hydroxyacyl-CoA dehydratase (3-hydroxypentanoyl-CoA)
   3-Hydroxypentoyl-CoA ⇌ H2O + Pent-2-enoyl-CoA  (cytosol)
   Genes: k141_186_127